One subsystem of CP061848 (sDiegoMart/coralme), a genome-scale metabolic model of an organism or community that the file does not name: 117 reactions and 19 genes.
The model file names no subsystems; reactions are grouped by the subsystem or pathway that their identifiers have in BiGG, VMH, KEGG or MetaCyc, so a group may be only a fragment of its pathway.

reaction | equation | compartment | EC | gene rule | PMID
Acyl-(acyl carrier protein):phosphate acyltransferase (C12:0) | Phosphate + H+ + Dodecanoyl-ACP (n-C12:0ACP) → Acyl carrier protein + Dodecanoly-phosphate (n-C12:0) | cytosol | 2.3.1.15 | G_PA14_25670 [IE322_14280] and G_PA14_25640 [IE322_14295] | -
Acyl-phosphate:glycerol-3-phosphate acyltransferase (C12:0) | Dodecanoly-phosphate (n-C12:0) + Glycerol 3-phosphate → Phosphate + H+ + 1-dodecanoyl-sn-glycerol 3-phosphate | cytosol | 2.3.1.15 | G_PA14_07580 [IE322_19370] | -
1-tetradecanoyl-sn-glycerol 3-phosphate O-acyltransferase (n-C12:0) | Dodecanoyl-ACP (n-C12:0ACP) + 1-dodecanoyl-sn-glycerol 3-phosphate → Acyl carrier protein + 1,2-didodecanoyl-sn-glycerol 3-phosphate | cytosol | 2.3.1.51 | G_PA14_00060 [IE322_21220] or G_PA14_56570 [IE322_00935] | -
CDP-diacylglycerol synthetase (n-C12:0) | H+ + CTP + 1,2-didodecanoyl-sn-glycerol 3-phosphate → Diphosphate + CDP-1,2-didodecanoylglycerol | cytosol | 2.7.7.41 | G_PA14_17120 [IE322_15725] | -
Phosphatidylglycerol synthase (n-C12:0) | Glycerol 3-phosphate + CDP-1,2-didodecanoylglycerol → H+ + CMP + Phosphatidylglycerophosphate (didodecanoyl, n-C12:0) | cytosol | 2.7.8.5 | G_PA14_30670 [IE322_04910] | -
Phosphatidylglycerol phosphate phosphatase (n-C14:0) | H2O + Phosphatidylglycerophosphate (didodecanoyl, n-C12:0) → Phosphate + Phosphatidylglycerol (didodecanoyl, n-C12:0) | cytosol | 3.1.3.27 | G_PA14_11470 [IE322_18690] | -
Phosphatidylserine syntase (n-C12:0) | L-Serine + CDP-1,2-didodecanoylglycerol → H+ + CMP + Phosphatidylserine (didodecanoyl, n-C12:0) | cytosol | 2.7.8.8 | G_PA14_62120 [IE322_25275] | -
Phosphatidylserine decarboxylase (n-C12:0) | H+ + Phosphatidylserine (didodecanoyl, n-C12:0) → Phosphatidylethanolamine (didodecanoyl, n-C12:0) + CO2 | cytosol | 4.1.1.65 | G_PA14_65500 [IE322_24055] | -
Acyl-(acyl carrier protein):phosphate acyltransferase (C14:0) | Phosphate + H+ + Myristoyl-ACP (n-C14:0ACP) → Acyl carrier protein + Tetradecanoyl-phosphate (n-C14:0) | cytosol | 2.3.1.15 | G_PA14_25670 [IE322_14280] and G_PA14_25640 [IE322_14295] | -
Acyl-phosphate:glycerol-3-phosphate acyltransferase (C14:0) | Tetradecanoyl-phosphate (n-C14:0) + Glycerol 3-phosphate → Phosphate + H+ + 1-tetradecanoyl-sn-glycerol 3-phosphate | cytosol | 2.3.1.15 | G_PA14_07580 [IE322_19370] | -
1-tetradecanoyl-sn-glycerol 3-phosphate O-acyltransferase (n-C14:0) | Myristoyl-ACP (n-C14:0ACP) + 1-tetradecanoyl-sn-glycerol 3-phosphate → Acyl carrier protein + 1,2-ditetradecanoyl-sn-glycerol 3-phosphate | cytosol | 2.3.1.51 | G_PA14_00060 [IE322_21220] or G_PA14_56570 [IE322_00935] | -
CDP-diacylglycerol synthetase (n-C14:0) | H+ + CTP + 1,2-ditetradecanoyl-sn-glycerol 3-phosphate → Diphosphate + CDP-1,2-ditetradecanoylglycerol | cytosol | 2.7.7.41 | G_PA14_17120 [IE322_15725] | -
Phosphatidylglycerol synthase (n-C14:0) | Glycerol 3-phosphate + CDP-1,2-ditetradecanoylglycerol → H+ + CMP + Phosphatidylglycerophosphate (ditetradecanoyl, n-C14:0) | cytosol | 2.7.8.5 | G_PA14_30670 [IE322_04910] | -
Phosphatidylserine syntase (n-C14:0) | L-Serine + CDP-1,2-ditetradecanoylglycerol → H+ + CMP + Phosphatidylserine (ditetradecanoyl, n-C14:0) | cytosol | 2.7.8.8 | G_PA14_62120 [IE322_25275] | -
Phosphatidylserine decarboxylase (n-C14:0) | H+ + Phosphatidylserine (ditetradecanoyl, n-C14:0) → Phosphatidylethanolamine (ditetradecanoyl, n-C14:0) + CO2 | cytosol | 4.1.1.65 | G_PA14_65500 [IE322_24055] | -
Acyl-(acyl carrier protein):phosphate acyltransferase (C14:1) | Phosphate + H+ + Cis-tetradec-7-enoyl-[acyl-carrier protein] (n-C14:1) → Acyl carrier protein + Tetradecanoyl-phosphate (n-C14:1) | cytosol | 2.3.1.15 | G_PA14_25670 [IE322_14280] and G_PA14_25640 [IE322_14295] | -
Acyl-phosphate:glycerol-3-phosphate acyltransferase (C14:1) | Tetradecanoyl-phosphate (n-C14:1) + Glycerol 3-phosphate → Phosphate + H+ + 1-tetradec-7-enoyl-sn-glycerol 3-phosphate | cytosol | 2.3.1.15 | G_PA14_07580 [IE322_19370] | -
1-tetradec-7-enoyl-sn-glycerol 3-phosphate O-acyltransferase (n-C14:1) | Cis-tetradec-7-enoyl-[acyl-carrier protein] (n-C14:1) + 1-tetradec-7-enoyl-sn-glycerol 3-phosphate → Acyl carrier protein + 1,2-ditetradec-7-enoyl-sn-glycerol 3-phosphate | cytosol | 2.3.1.51 | G_PA14_00060 [IE322_21220] or G_PA14_56570 [IE322_00935] | -
CDP-diacylglycerol synthetase (n-C14:1) | H+ + CTP + 1,2-ditetradec-7-enoyl-sn-glycerol 3-phosphate → Diphosphate + CDP-1,2-ditetradec-7-enoylglycerol | cytosol | 2.7.7.41 | G_PA14_17120 [IE322_15725] | -
Phosphatidylglycerol synthase (n-C14:1) | Glycerol 3-phosphate + CDP-1,2-ditetradec-7-enoylglycerol → H+ + CMP + Phosphatidylglycerophosphate (ditetradec-7-enoyl, n-C14:1) | cytosol | 2.7.8.5 | G_PA14_30670 [IE322_04910] | -
Phosphatidylserine syntase (n-C14:1) | L-Serine + CDP-1,2-ditetradec-7-enoylglycerol → H+ + CMP + Phosphatidylserine (ditetradec-7-enoyl, n-C14:1) | cytosol | 2.7.8.8 | G_PA14_62120 [IE322_25275] | -
Phosphatidylserine decarboxylase (n-C14:1) | H+ + Phosphatidylserine (ditetradec-7-enoyl, n-C14:1) → Phosphatidylethanolamine (ditetradec-7-enoyl, n-C14:1) + CO2 | cytosol | 4.1.1.65 | G_PA14_65500 [IE322_24055] | -
Acyl-(acyl carrier protein):phosphate acyltransferase (C16:0) | Phosphate + H+ + Palmitoyl-ACP (n-C16:0ACP) → Acyl carrier protein + Hexadecanoyl-phosphate (n-C16:0) | cytosol | 2.3.1.15 | G_PA14_25670 [IE322_14280] and G_PA14_25640 [IE322_14295] | -
Acyl-phosphate:glycerol-3-phosphate acyltransferase (C16:0) | Hexadecanoyl-phosphate (n-C16:0) + Glycerol 3-phosphate → Phosphate + H+ + 1-hexadecanoyl-sn-glycerol 3-phosphate | cytosol | 2.3.1.15 | G_PA14_07580 [IE322_19370] | -
1-hexadecanoyl-sn-glycerol 3-phosphate O-acyltransferase (n-C16:0) | Palmitoyl-ACP (n-C16:0ACP) + 1-hexadecanoyl-sn-glycerol 3-phosphate → Acyl carrier protein + 1,2-dihexadecanoyl-sn-glycerol 3-phosphate | cytosol | 2.3.1.51 | G_PA14_00060 [IE322_21220] or G_PA14_56570 [IE322_00935] | -
CDP-diacylglycerol synthetase (n-C16:0) | H+ + CTP + 1,2-dihexadecanoyl-sn-glycerol 3-phosphate → Diphosphate + CDP-1,2-dihexadecanoylglycerol | cytosol | 2.7.7.41 | G_PA14_17120 [IE322_15725] | -
Phosphatidylglycerol synthase (n-C16:0) | Glycerol 3-phosphate + CDP-1,2-dihexadecanoylglycerol → H+ + CMP + Phosphatidylglycerophosphate (dihexadecanoyl, n-C16:0) | cytosol | 2.7.8.5 | G_PA14_30670 [IE322_04910] | -
Phosphatidylglycerol phosphate phosphatase (n-C16:0) | H2O + Phosphatidylglycerophosphate (dihexadecanoyl, n-C16:0) → Phosphate + Phosphatidylglycerol (dihexadecanoyl, n-C16:0) | cytosol | 3.1.3.27 | G_PA14_11470 [IE322_18690] | -
Phosphatidylserine syntase (n-C16:0) | L-Serine + CDP-1,2-dihexadecanoylglycerol → H+ + CMP + Phosphatidylserine (dihexadecanoyl, n-C16:0) | cytosol | 2.7.8.8 | G_PA14_62120 [IE322_25275] | -
Phosphatidylserine decarboxylase (n-C16:0) | H+ + Phosphatidylserine (dihexadecanoyl, n-C16:0) → Phosphatidylethanolamine (dihexadecanoyl, n-C16:0) + CO2 | cytosol | 4.1.1.65 | G_PA14_65500 [IE322_24055] | -
Acyl-(acyl carrier protein):phosphate acyltransferase (C16:1) | Phosphate + H+ + Cis-hexadec-9-enoyl-[acyl-carrier protein] (n-C16:1) → Acyl carrier protein + Hexadecanoyl-phosphate (n-C16:1) | cytosol | 2.3.1.15 | G_PA14_25670 [IE322_14280] and G_PA14_25640 [IE322_14295] | -
Acyl-phosphate:glycerol-3-phosphate acyltransferase (C16:1) | Hexadecanoyl-phosphate (n-C16:1) + Glycerol 3-phosphate → Phosphate + H+ + 1-hexadec-9-enoyl-sn-glycerol 3-phosphate | cytosol | 2.3.1.15 | G_PA14_07580 [IE322_19370] | -
1-hexadec-7-enoyl-sn-glycerol 3-phosphate O-acyltransferase (n-C16:1) | Cis-hexadec-9-enoyl-[acyl-carrier protein] (n-C16:1) + 1-hexadec-9-enoyl-sn-glycerol 3-phosphate → Acyl carrier protein + 1,2-dihexadec-9-enoyl-sn-glycerol 3-phosphate | cytosol | 2.3.1.51 | G_PA14_00060 [IE322_21220] or G_PA14_56570 [IE322_00935] | -
CDP-diacylglycerol synthetase (n-C16:1) | H+ + CTP + 1,2-dihexadec-9-enoyl-sn-glycerol 3-phosphate → Diphosphate + CDP-1,2-dihexadec-9-enoylglycerol | cytosol | 2.7.7.41 | G_PA14_17120 [IE322_15725] | -
Phosphatidylglycerol synthase (n-C16:1) | Glycerol 3-phosphate + CDP-1,2-dihexadec-9-enoylglycerol → H+ + CMP + Phosphatidylglycerophosphate (dihexadec-9-enoyl, n-C16:1) | cytosol | 2.7.8.5 | G_PA14_30670 [IE322_04910] | -
Phosphatidylglycerol phosphate phosphatase (n-C16:1) | H2O + Phosphatidylglycerophosphate (dihexadec-9-enoyl, n-C16:1) → Phosphate + Phosphatidylglycerol (dihexadec-9-enoyl, n-C16:1) | cytosol | 3.1.3.27 | G_PA14_11470 [IE322_18690] | -
Phosphatidylserine syntase (n-C16:1) | L-Serine + CDP-1,2-dihexadec-9-enoylglycerol → H+ + CMP + Phosphatidylserine (dihexadec-9-enoyl, n-C16:1) | cytosol | 2.7.8.8 | G_PA14_62120 [IE322_25275] | -
Phosphatidylserine decarboxylase (n-C16:1) | H+ + Phosphatidylserine (dihexadec-9-enoyl, n-C16:1) → Phosphatidylethanolamine (dihexadec-9enoyl, n-C16:1) + CO2 | cytosol | 4.1.1.65 | G_PA14_65500 [IE322_24055] | -
Phosphatidate phosphatase (n-C16:1) | H2O + 1,2-dihexadec-9-enoyl-sn-glycerol 3-phosphate → Phosphate + 1,2-Diacyl-sn-glycerol (dihexadec-9-enoyl, n-C16:1) | cytosol | - | - | -
Diacylglycerol kinase (n-C16:1) | ATP + 1,2-Diacyl-sn-glycerol (dihexadec-9-enoyl, n-C16:1) → ADP + H+ + 1,2-dihexadec-9-enoyl-sn-glycerol 3-phosphate | cytosol | 2.7.1.107 | G_PA14_17675 [IE322_15535] | -
Acyl-(acyl carrier protein):phosphate acyltransferase (C18:0) | Phosphate + H+ + Octadecanoyl-ACP (n-C18:0ACP) → Acyl carrier protein + Octadecanoyl-phosphate (n-C18:0) | cytosol | 2.3.1.15 | G_PA14_25670 [IE322_14280] and G_PA14_25640 [IE322_14295] | -
Acyl-phosphate:glycerol-3-phosphate acyltransferase (C18:0) | Octadecanoyl-phosphate (n-C18:0) + Glycerol 3-phosphate → Phosphate + H+ + 1-octadecanoyl-sn-glycerol 3-phosphate | cytosol | 2.3.1.15 | G_PA14_07580 [IE322_19370] | -
1-octadecanoyl-sn-glycerol 3-phosphate O-acyltransferase (n-C18:0) | Octadecanoyl-ACP (n-C18:0ACP) + 1-octadecanoyl-sn-glycerol 3-phosphate → Acyl carrier protein + 1,2-dioctadecanoyl-sn-glycerol 3-phosphate | cytosol | 2.3.1.51 | G_PA14_00060 [IE322_21220] or G_PA14_56570 [IE322_00935] | -
CDP-diacylglycerol synthetase (n-C18:0) | H+ + CTP + 1,2-dioctadecanoyl-sn-glycerol 3-phosphate → Diphosphate + CDP-1,2-dioctadecanoylglycerol | cytosol | 2.7.7.41 | G_PA14_17120 [IE322_15725] | -
Phosphatidylglycerol synthase (n-C18:0) | Glycerol 3-phosphate + CDP-1,2-dioctadecanoylglycerol → H+ + CMP + Phosphatidylglycerophosphate (dioctadecanoyl, n-C18:0) | cytosol | 2.7.8.5 | G_PA14_30670 [IE322_04910] | -
Phosphatidylglycerol phosphate phosphatase (n-C18:0) | H2O + Phosphatidylglycerophosphate (dioctadecanoyl, n-C18:0) → Phosphate + Phosphatidylglycerol (dioctadecanoyl, n-C18:0) | cytosol | 3.1.3.27 | G_PA14_11470 [IE322_18690] | -
Phosphatidylserine syntase (n-C18:0) | L-Serine + CDP-1,2-dioctadecanoylglycerol → H+ + CMP + Phosphatidylserine (dioctadecanoyl, n-C18:0) | cytosol | 2.7.8.8 | G_PA14_62120 [IE322_25275] | -
Phosphatidylserine decarboxylase (n-C18:0) | H+ + Phosphatidylserine (dioctadecanoyl, n-C18:0) → Phosphatidylethanolamine (dioctadecanoyl, n-C18:0) + CO2 | cytosol | 4.1.1.65 | G_PA14_65500 [IE322_24055] | -
Acyl-(acyl carrier protein):phosphate acyltransferase (C18:1) | Phosphate + H+ + Cis-octadec-11-enoyl-[acyl-carrier protein] (n-C18:1) → Acyl carrier protein + Octadecanoyl-phosphate (n-C18:1) | cytosol | 2.3.1.15 | G_PA14_25670 [IE322_14280] and G_PA14_25640 [IE322_14295] | -
Acyl-phosphate:glycerol-3-phosphate acyltransferase (C18:1) | Octadecanoyl-phosphate (n-C18:1) + Glycerol 3-phosphate → Phosphate + H+ + 1-octadec-11-enoyl-sn-glycerol 3-phosphate | cytosol | 2.3.1.15 | G_PA14_07580 [IE322_19370] | -
1-octadec-7-enoyl-sn-glycerol 3-phosphate O-acyltransferase (n-C18:1) | Cis-octadec-11-enoyl-[acyl-carrier protein] (n-C18:1) + 1-octadec-11-enoyl-sn-glycerol 3-phosphate → Acyl carrier protein + 1,2-dioctadec-11-enoyl-sn-glycerol 3-phosphate | cytosol | 2.3.1.51 | G_PA14_00060 [IE322_21220] or G_PA14_56570 [IE322_00935] | -
CDP-diacylglycerol synthetase (n-C18:1) | H+ + CTP + 1,2-dioctadec-11-enoyl-sn-glycerol 3-phosphate → Diphosphate + CDP-1,2-dioctadec-11-enoylglycerol | cytosol | 2.7.7.41 | G_PA14_17120 [IE322_15725] | -
Phosphatidylglycerol synthase (n-C18:1) | Glycerol 3-phosphate + CDP-1,2-dioctadec-11-enoylglycerol → H+ + CMP + Phosphatidylglycerophosphate (dioctadec-11-enoyl, n-C18:1) | cytosol | 2.7.8.5 | G_PA14_30670 [IE322_04910] | -
Phosphatidylglycerol phosphate phosphatase (n-C18:1) | H2O + Phosphatidylglycerophosphate (dioctadec-11-enoyl, n-C18:1) → Phosphate + Phosphatidylglycerol (dioctadec-11-enoyl, n-C18:1) | cytosol | 3.1.3.27 | G_PA14_11470 [IE322_18690] | -
Phosphatidylserine syntase (n-C18:1) | L-Serine + CDP-1,2-dioctadec-11-enoylglycerol → H+ + CMP + Phosphatidylserine (dioctadec-11-enoyl, n-C18:1) | cytosol | 2.7.8.8 | G_PA14_62120 [IE322_25275] | -
Phosphatidylserine decarboxylase (n-C18:1) | H+ + Phosphatidylserine (dioctadec-11-enoyl, n-C18:1) → Phosphatidylethanolamine (dioctadec-11-enoyl, n-C18:1) + CO2 | cytosol | 4.1.1.65 | G_PA14_65500 [IE322_24055] | -
Phosphatidate phosphatase (n-C18:1) | H2O + 1,2-dioctadec-11-enoyl-sn-glycerol 3-phosphate → Phosphate + 1,2-Diacyl-sn-glycerol (dioctadec-11-enoyl, n-C18:1) | cytosol | - | - | -
Diacylglycerol kinase (n-C18:1) | ATP + 1,2-Diacyl-sn-glycerol (dioctadec-11-enoyl, n-C18:1) → ADP + H+ + 1,2-dioctadec-11-enoyl-sn-glycerol 3-phosphate | cytosol | 2.7.1.107 | G_PA14_17675 [IE322_15535] | -
Diacylglycerol kinase (n-C12:0) | ATP + 1,2-Diacyl-sn-glycerol (didodecanoyl, n-C12:0) → ADP + H+ + 1,2-didodecanoyl-sn-glycerol 3-phosphate | cytosol | 2.7.1.107 | G_PA14_17675 [IE322_15535] | -
Diacylglycerol kinase (n-C14:0) | ATP + 1,2-Diacyl-sn-glycerol (ditetradecanoyl, n-C14:0) → ADP + H+ + 1,2-ditetradecanoyl-sn-glycerol 3-phosphate | cytosol | 2.7.1.107 | G_PA14_17675 [IE322_15535] | -
Diacylglycerol kinase (n-C14:1) | ATP + 1,2-Diacyl-sn-glycerol (ditetradec-7-enoyl, n-C14:1) → ADP + H+ + 1,2-ditetradec-7-enoyl-sn-glycerol 3-phosphate | cytosol | 2.7.1.107 | G_PA14_17675 [IE322_15535] | -
Diacylglycerol kinase (n-C16:0) | ATP + 1,2-Diacyl-sn-glycerol (dihexadecanoyl, n-C16:0) → ADP + H+ + 1,2-dihexadecanoyl-sn-glycerol 3-phosphate | cytosol | 2.7.1.107 | G_PA14_17675 [IE322_15535] | -
Diacylglycerol kinase (n-C18:0) | ATP + 1,2-Diacyl-sn-glycerol (dioctadecanoyl, n-C18:0) → ADP + H+ + 1,2-dioctadecanoyl-sn-glycerol 3-phosphate | cytosol | 2.7.1.107 | G_PA14_17675 [IE322_15535] | -
Glycerophosphodiester phosphodiesterase (Glycerophosphocholine) | H2O + Sn-Glycero-3-phosphocholine → H+ + Glycerol 3-phosphate + Choline | cytosol | 3.1.4.2, 3.1.4.46 | G_PA14_25400 [IE322_13320] | -
Glycerol-3-phosphate acyltransferase (C12:0) | Dodecanoyl-ACP (n-C12:0ACP) + Glycerol 3-phosphate → Acyl carrier protein + 1-dodecanoyl-sn-glycerol 3-phosphate | cytosol | 2.3.1.15 | G_PA14_16860 [IE322_15830] | -
Glycerol-3-phosphate acyltransferase (C14:0) | Myristoyl-ACP (n-C14:0ACP) + Glycerol 3-phosphate → Acyl carrier protein + 1-tetradecanoyl-sn-glycerol 3-phosphate | cytosol | 2.3.1.15 | G_PA14_16860 [IE322_15830] | -
Glycerol-3-phosphate acyltransferase (C14:1) | Cis-tetradec-7-enoyl-[acyl-carrier protein] (n-C14:1) + Glycerol 3-phosphate → Acyl carrier protein + 1-tetradec-7-enoyl-sn-glycerol 3-phosphate | cytosol | 2.3.1.15 | G_PA14_16860 [IE322_15830] | -
Glycerol-3-phosphate acyltransferase (C16:0) | Palmitoyl-ACP (n-C16:0ACP) + Glycerol 3-phosphate → Acyl carrier protein + 1-hexadecanoyl-sn-glycerol 3-phosphate | cytosol | 2.3.1.15 | G_PA14_16860 [IE322_15830] | -
Glycerol-3-phosphate acyltransferase (C16:1) | Cis-hexadec-9-enoyl-[acyl-carrier protein] (n-C16:1) + Glycerol 3-phosphate → Acyl carrier protein + 1-hexadec-9-enoyl-sn-glycerol 3-phosphate | cytosol | 2.3.1.15 | G_PA14_16860 [IE322_15830] | -
Glycerol-3-phosphate acyltransferase (C18:0) | Octadecanoyl-ACP (n-C18:0ACP) + Glycerol 3-phosphate → Acyl carrier protein + 1-octadecanoyl-sn-glycerol 3-phosphate | cytosol | 2.3.1.15 | G_PA14_16860 [IE322_15830] | -
Glycerol-3-phosphate acyltransferase (C18:1) | Cis-octadec-11-enoyl-[acyl-carrier protein] (n-C18:1) + Glycerol 3-phosphate → Acyl carrier protein + 1-octadec-11-enoyl-sn-glycerol 3-phosphate | cytosol | 2.3.1.15 | G_PA14_16860 [IE322_15830] | -
Glycerophosphodiester phosphodiesterase (Glycerophosphoserine) | H2O + Glycerophosphoserine → H+ + L-Serine + Glycerol 3-phosphate | cytosol | 3.1.4.46 | G_PA14_25400 [IE322_13320] | -
Glycerophosphodiester phosphodiesterase (Glycerophosphoglycerol) | H2O + Glycerophosphoglycerol → H+ + Glycerol + Glycerol 3-phosphate | cytosol | 3.1.4.46 | G_PA14_25400 [IE322_13320] | -
Glycerophosphodiester phosphodiesterase (Glycerophosphoinositol) | H2O + Sn-Glycero-3-phospho-1-inositol → H+ + Myo-Inositol + Glycerol 3-phosphate | cytosol | 3.1.4.44, 3.1.4.46 | G_PA14_25400 [IE322_13320] | -
Lysophospholipase L1 (2-acylglycerophosphotidate, n-C12:0) (periplasm) | H2O + 1-dodecanoyl-sn-glycerol 3-phosphate → H+ + Dodecanoate (n-C12:0) + Glycerol 3-phosphate | periplasm | 3.1.1.5, 3.1.2.- | G_PA14_27160 [IE322_12565] | -
Lysophospholipase L1 (2-acylglycerophosphotidate, n-C14:0) (periplasm) | H2O + 1-tetradecanoyl-sn-glycerol 3-phosphate → H+ + Tetradecanoate (n-C14:0) + Glycerol 3-phosphate | periplasm | 3.1.1.5, 3.1.2.- | G_PA14_27160 [IE322_12565] | -
Lysophospholipase L1 (2-acylglycerophosphotidate, n-C14:1) (periplasm) | H2O + 1-tetradec-7-enoyl-sn-glycerol 3-phosphate → H+ + Tetradecenoate (n-C14:1) + Glycerol 3-phosphate | periplasm | 3.1.1.5, 3.1.2.- | G_PA14_27160 [IE322_12565] | -
Lysophospholipase L1 (2-acylglycerophosphotidate, n-C16:0) (periplasm) | H2O + 1-hexadecanoyl-sn-glycerol 3-phosphate → H+ + Hexadecanoate (n-C16:0) + Glycerol 3-phosphate | periplasm | 3.1.1.5, 3.1.2.- | G_PA14_27160 [IE322_12565] | -
Lysophospholipase L1 (2-acylglycerophosphotidate, n-C16:1) (periplasm) | H2O + 1-hexadec-9-enoyl-sn-glycerol 3-phosphate → H+ + Hexadecenoate (n-C16:1) + Glycerol 3-phosphate | periplasm | 3.1.1.5, 3.1.2.- | G_PA14_27160 [IE322_12565] | -
Lysophospholipase L1 (2-acylglycerophosphotidate, n-C18:0) (periplasm) | H2O + 1-octadecanoyl-sn-glycerol 3-phosphate → H+ + Octadecanoate (n-C18:0) + Glycerol 3-phosphate | periplasm | 3.1.1.5, 3.1.2.- | G_PA14_27160 [IE322_12565] | -
Lysophospholipase L1 (2-acylglycerophosphotidate, n-C18:1) (periplasm) | H2O + 1-octadec-11-enoyl-sn-glycerol 3-phosphate → H+ + Octadecenoate (n-C18:1) + Glycerol 3-phosphate | periplasm | 3.1.1.5, 3.1.2.- | G_PA14_27160 [IE322_12565] | -
Lysophospholipase L1 (2-acylglycerophosphoglycerol, n-C12:0) (periplasm) | H2O + 1-Acyl-sn-glycero-3-phosphoglycerol (n-C12:0) → H+ + Dodecanoate (n-C12:0) + Glycerophosphoglycerol | periplasm | 3.1.1.5, 3.1.2.- | G_PA14_27160 [IE322_12565] | -
Lysophospholipase L2 (2-acylglycerophosphoethanolamine, n-C16:0) | H2O + 2-Acyl-sn-glycero-3-phosphoethanolamine (n-C16:0) → H+ + Hexadecanoate (n-C16:0) + Sn-Glycero-3-phosphoethanolamine | cytosol | 3.1.1.5 | G_PA14_21320 [IE322_02915] | -
Glycerophosphodiester phosphodiesterase (Glycerophosphoethanolamine) | H2O + Sn-Glycero-3-phosphoethanolamine → H+ + Glycerol 3-phosphate + Ethanolamine | cytosol | 3.1.4.2, 3.1.4.46 | G_PA14_25400 [IE322_13320] | -
Lysophospholipase L2 (2-acylglycerophosphoethanolamine, n-C18:0) | H2O + 2-Acyl-sn-glycero-3-phosphoethanolamine (n-C18:0) → H+ + Octadecanoate (n-C18:0) + Sn-Glycero-3-phosphoethanolamine | cytosol | 3.1.1.5 | G_PA14_21320 [IE322_02915] | -
Phosphatidylglycerol phosphate phosphatase (periplasm, n-C14:0) | H2O + Phosphatidylglycerophosphate (didodecanoyl, n-C12:0) → Phosphate + Phosphatidylglycerol (didodecanoyl, n-C12:0) | periplasm | 3.1.3.27 | G_PA14_11470 [IE322_18690] | -
Cardiolipin synthase (periplasmic, n-C12:0) | 2 Phosphatidylglycerol (didodecanoyl, n-C12:0) ⇌ Cardiolipin (tetradodecanoyl, n-C12:0) + Glycerol | periplasm | 2.7.8.- | G_PA14_71220 [IE322_21710] or G_PA14_36690 [IE322_09185] or G_PA14_70110 [IE322_22135] | -
Cardiolipin hydrolase (periplasm, n-C12:0) | H2O + Cardiolipin (tetradodecanoyl, n-C12:0) → H+ + 1,2-didodecanoyl-sn-glycerol 3-phosphate + Phosphatidylglycerol (didodecanoyl, n-C12:0) | periplasm | - | - | -
Cardiolipin synthase (periplasmic, n-C14:0) | 2 Phosphatidylglycerol (ditetradecanoyl, n-C14:0) ⇌ Cardiolipin (tetratetradecanoyl, n-C14:0) + Glycerol | periplasm | 2.7.8.- | G_PA14_71220 [IE322_21710] or G_PA14_36690 [IE322_09185] or G_PA14_70110 [IE322_22135] | -
Cardiolipin hydrolase (periplasm, n-C14:0) | H2O + Cardiolipin (tetratetradecanoyl, n-C14:0) → H+ + 1,2-ditetradecanoyl-sn-glycerol 3-phosphate + Phosphatidylglycerol (ditetradecanoyl, n-C14:0) | periplasm | - | - | -
Cardiolipin synthase (periplasmic, n-C14:1) | 2 Phosphatidylglycerol (ditetradec-7-enoyl, n-C14:1) ⇌ Cardiolipin (tetratetradec-7-enoyl, n-C14:1) + Glycerol | periplasm | 2.7.8.- | G_PA14_71220 [IE322_21710] or G_PA14_36690 [IE322_09185] or G_PA14_70110 [IE322_22135] | -
Cardiolipin hydrolase (periplasm, n-C14:1) | H2O + Cardiolipin (tetratetradec-7-enoyl, n-C14:1) → H+ + 1,2-ditetradec-7-enoyl-sn-glycerol 3-phosphate + Phosphatidylglycerol (ditetradec-7-enoyl, n-C14:1) | periplasm | - | - | -
Cardiolipin synthase (periplasmic, n-C16:0) | 2 Phosphatidylglycerol (dihexadecanoyl, n-C16:0) ⇌ Cardiolipin (tetrahexadecanoyl, n-C16:0) + Glycerol | periplasm | 2.7.8.- | G_PA14_71220 [IE322_21710] or G_PA14_36690 [IE322_09185] or G_PA14_70110 [IE322_22135] | -
Cardiolipin hydrolase (periplasm, n-C16:0) | H2O + Cardiolipin (tetrahexadecanoyl, n-C16:0) → H+ + Phosphatidylglycerol (dihexadecanoyl, n-C16:0) + 1,2-dihexadecanoyl-sn-glycerol 3-phosphate | periplasm | - | - | -
Phospholipase A2 (phosphatidylglycerol, n-C16:0) (periplasm) | H2O + Phosphatidylglycerol (dihexadecanoyl, n-C16:0) → H+ + Hexadecanoate (n-C16:0) + 1-Acyl-sn-glycero-3-phosphoglycerol (n-C16:0) | periplasm | - | - | -
Lysophospholipase L1 (2-acylglycerophosphoglycerol, n-C16:0) (periplasm) | H2O + 1-Acyl-sn-glycero-3-phosphoglycerol (n-C16:0) → H+ + Hexadecanoate (n-C16:0) + Glycerophosphoglycerol | periplasm | 3.1.1.5, 3.1.2.- | G_PA14_27160 [IE322_12565] | -
Cardiolipin synthase (periplasmic, n-C16:1) | 2 Phosphatidylglycerol (dihexadec-9-enoyl, n-C16:1) ⇌ Cardiolipin (tetrahexadec-9-enoyl, n-C16:1) + Glycerol | periplasm | 2.7.8.- | G_PA14_71220 [IE322_21710] or G_PA14_36690 [IE322_09185] or G_PA14_70110 [IE322_22135] | -
Cardiolipin hydrolase (periplasm, n-C16:1) | H2O + Cardiolipin (tetrahexadec-9-enoyl, n-C16:1) → H+ + 1,2-dihexadec-9-enoyl-sn-glycerol 3-phosphate + Phosphatidylglycerol (dihexadec-9-enoyl, n-C16:1) | periplasm | - | - | -
Cardiolipin synthase (periplasmic, n-C18:0) | 2 Phosphatidylglycerol (dioctadecanoyl, n-C18:0) ⇌ Cardiolipin (tetraoctadecanoyl, n-C18:0) + Glycerol | periplasm | 2.7.8.- | G_PA14_71220 [IE322_21710] or G_PA14_36690 [IE322_09185] or G_PA14_70110 [IE322_22135] | -
Cardiolipin hydrolase (periplasm, n-C18:0) | H2O + Cardiolipin (tetraoctadecanoyl, n-C18:0) → H+ + 1,2-dioctadecanoyl-sn-glycerol 3-phosphate + Phosphatidylglycerol (dioctadecanoyl, n-C18:0) | periplasm | - | - | -
Cardiolipin synthase (periplasmic, n-C18:1) | 2 Phosphatidylglycerol (dioctadec-11-enoyl, n-C18:1) ⇌ Cardiolipin (tetraoctadec-11-enoyl, n-C18:1) + Glycerol | periplasm | 2.7.8.- | G_PA14_71220 [IE322_21710] or G_PA14_36690 [IE322_09185] or G_PA14_70110 [IE322_22135] | -
Cardiolipin hydrolase (periplasm, n-C18:1) | H2O + Cardiolipin (tetraoctadec-11-enoyl, n-C18:1) → H+ + 1,2-dioctadec-11-enoyl-sn-glycerol 3-phosphate + Phosphatidylglycerol (dioctadec-11-enoyl, n-C18:1) | periplasm | - | - | -
Phosphatidylglycerol phosphate phosphatase (periplasm, n-C14:0) | H2O + Phosphatidylglycerophosphate (ditetradecanoyl, n-C14:0) → Phosphate + Phosphatidylglycerol (ditetradecanoyl, n-C14:0) | periplasm | 3.1.3.27 | G_PA14_11470 [IE322_18690] | -
Phosphatidylglycerol phosphate phosphatase (periplasm, n-C14:1) | H2O + Phosphatidylglycerophosphate (ditetradec-7-enoyl, n-C14:1) → Phosphate + Phosphatidylglycerol (ditetradec-7-enoyl, n-C14:1) | periplasm | 3.1.3.27 | G_PA14_11470 [IE322_18690] | -
Phosphatidylglycerol phosphate phosphatase (periplasm, n-C16:0) | H2O + Phosphatidylglycerophosphate (dihexadecanoyl, n-C16:0) → Phosphate + Phosphatidylglycerol (dihexadecanoyl, n-C16:0) | periplasm | 3.1.3.27 | G_PA14_11470 [IE322_18690] | -
Phosphatidylglycerol phosphate phosphatase (periplasm, n-C16:1) | H2O + Phosphatidylglycerophosphate (dihexadec-9-enoyl, n-C16:1) → Phosphate + Phosphatidylglycerol (dihexadec-9-enoyl, n-C16:1) | periplasm | 3.1.3.27 | G_PA14_11470 [IE322_18690] | -
Phosphatidylglycerol phosphate phosphatase (periplasm, n-C18:0) | H2O + Phosphatidylglycerophosphate (dioctadecanoyl, n-C18:0) → Phosphate + Phosphatidylglycerol (dioctadecanoyl, n-C18:0) | periplasm | 3.1.3.27 | G_PA14_11470 [IE322_18690] | -
Phosphatidylglycerol phosphate phosphatase (periplasm, n-C18:1) | H2O + Phosphatidylglycerophosphate (dioctadec-11-enoyl, n-C18:1) → Phosphate + Phosphatidylglycerol (dioctadec-11-enoyl, n-C18:1) | periplasm | 3.1.3.27 | G_PA14_11470 [IE322_18690] | -
Phospholipase A2 (phosphatidylethanolamine, n-C16:0) (periplasm) | H2O + Phosphatidylethanolamine (dihexadecanoyl, n-C16:0) → H+ + Hexadecanoate (n-C16:0) + 1-Acyl-sn-glycero-3-phosphoethanolamine (n-C16:0) | periplasm | - | - | -
Lysophospholipase L1 (2-acylglycerophosphoethanolamine, n-C16:0) (periplasm) | H2O + 1-Acyl-sn-glycero-3-phosphoethanolamine (n-C16:0) → H+ + Hexadecanoate (n-C16:0) + Sn-Glycero-3-phosphoethanolamine | periplasm | 3.1.1.5, 3.1.2.- | G_PA14_27160 [IE322_12565] | -
Phospholipase A2 (phosphatidylethanolamine, n-C18:0) (periplasm) | H2O + Phosphatidylethanolamine (dioctadecanoyl, n-C18:0) → H+ + Octadecanoate (n-C18:0) + 1-Acyl-sn-glycero-3-phosphoethanolamine (n-C18:0) | periplasm | - | - | -
Lysophospholipase L1 (2-acylglycerophosphoethanolamine, n-C18:0) (periplasm) | H2O + 1-Acyl-sn-glycero-3-phosphoethanolamine (n-C18:0) → H+ + Octadecanoate (n-C18:0) + Sn-Glycero-3-phosphoethanolamine | periplasm | 3.1.1.5, 3.1.2.- | G_PA14_27160 [IE322_12565] | -
sn-Glycerol-3-phosphate:NAD+ 2-oxidoreductase | H+ + NADH + Dihydroxyacetone phosphate → NAD+ + Glycerol 3-phosphate | cytosol | 1.1.1.94 | G_PA14_43640 [IE322_04540] | -
Phospholipase A2 (phosphatidylethanolamine, n-C12:0) (periplasm) | H2O + Phosphatidylethanolamine (didodecanoyl, n-C12:0) → H+ + Dodecanoate (n-C12:0) + 1-Acyl-sn-glycero-3-phosphoethanolamine (n-C12:0) | periplasm | - | - | -
Lysophospholipase L1 (2-acylglycerophosphoethanolamine, n-C12:0) (periplasm) | H2O + 1-Acyl-sn-glycero-3-phosphoethanolamine (n-C12:0) → H+ + Dodecanoate (n-C12:0) + Sn-Glycero-3-phosphoethanolamine | periplasm | 3.1.1.5, 3.1.2.- | G_PA14_27160 [IE322_12565] | -
Phospholipase A2 (phosphatidylethanolamine, n-C16:1) (periplasm) | H2O + Phosphatidylethanolamine (dihexadec-9enoyl, n-C16:1) → H+ + Hexadecenoate (n-C16:1) + 1-Acyl-sn-glycero-3-phosphoethanolamine (n-C16:1) | periplasm | - | - | -
Lysophospholipase L1 (2-acylglycerophosphoethanolamine, n-C16:1) (periplasm) | H2O + 1-Acyl-sn-glycero-3-phosphoethanolamine (n-C16:1) → H+ + Hexadecenoate (n-C16:1) + Sn-Glycero-3-phosphoethanolamine | periplasm | 3.1.1.5, 3.1.2.- | G_PA14_27160 [IE322_12565] | -

Genes: G_PA14_25670, G_PA14_25640, G_PA14_00060, G_PA14_56570, G_PA14_07580, G_PA14_71220, G_PA14_36690, G_PA14_70110, G_PA14_17675, G_PA14_17120, G_PA14_16860, G_PA14_25400, G_PA14_27160, G_PA14_21320, G_PA14_11470, G_PA14_30670, G_PA14_65500, G_PA14_62120, G_PA14_43640

Subsystem: Glycerophospholipid metabolism